Sulfur cycle - Micromonospora sp. SH-82
KEGG pathway micn01320
Organism: Micromonospora sp. SH-82 (Prokaryotes > Bacteria > Actinomycetota > Micromonospora)
Genes are placed on KEGG's reference pathway by orthology. The organism may not use every step.
Only part of this genome's gene assignments is listed here.
Class: Pathway map

Sulfur is one of the six most common chemical elements CHNOPS that constitute living organisms. This map shows a biogeochemical cycle of sulfur compounds and how different microorganisms are responsible for chemical transformations under different environments including atmospheric, hydrospheric and lithospheric environments. Details of chemical reactions and responsible enzymes are shown in map00920 for Sulfur metabolism. Here chemical transformations are represented by KEGG modules, including sulfur reduction from elemental sulfur to hydrogen sulfide by sulfur-reducing bacteria and archaea, sulfide oxidation from hydrogen sulfide to elemental sulfur by sulfur-oxidizing phototrophs, sulfur oxidataion from thiosulfate to sulfate by sulfur-oxidizing chemotrophs, dissimilatory sulfate reduction by sulfate-reducing bacteria and archaea, and assimilatory sulfate reduction by both prokaryotes and eukaryotes excluding animals.

## Reactions
Sulfate => Adenylyl sulfate. ATP + Sulfate <=> Diphosphate + Adenylyl sulfate (R00529, EC 2.7.7.4). Catalysed by sulfate adenylyltransferase subunit 1: WHN02_16745; sulfate adenylyltransferase subunit 2: cysD (WHN02_08355), cysD (WHN02_16750); sulfate adenylyltransferase: cysC (WHN02_01015).
